EMBL GEMs Lactobacillus paracasei ATCC 334: Amino acids and related molecules
Organism: Lactobacillus paracasei ATCC 334
14 reactions and 9 genes.
The model file names no subsystems; reactions are grouped by the subsystem or pathway that their identifiers have in BiGG, VMH, KEGG or MetaCyc, so a group may be only a fragment of its pathway.

1. Tetrahydrodipicolinate acetyltransferase (APATi), EC 2.3.1.-, 2.3.1.89
   Acetyl-CoA + H2O + 2,3,4,5-Tetrahydrodipicolinate => CoA + N Acetyl L 2 amino 6 oxopimelate  (cytosol)
   Genes: YP_805403.1

2. Acetyl L L diaminopimelate aminotransferase (APTA1i)
   L-Glutamate + N Acetyl L 2 amino 6 oxopimelate => 2-Oxoglutarate + N6 Acetyl LL 2 6 diaminopimelate  (cytosol)
   Genes: YP_806114.1

3. N6 acetyl LL 2 6 diaminoheptanedioate amidohydrolase (ADPDA)
   H2O + N6 Acetyl LL 2 6 diaminopimelate <=> LL-2,6-Diaminoheptanedioate + Acetate  (cytosol)
   Genes: YP_805402.1

4. Arginase (ARGN_1), EC 3.5.3.1
   L-Arginine + H2O => Urea + L Ornithine  (cytosol)

5. Ornithine transacetylase (ORNTAC_1), EC 2.3.1.35
   N2-Acetyl-L-ornithine + L-Glutamate <=> N-Acetyl-L-glutamate + L Ornithine  (cytosol)

6. Dihydroxy acid dehydratase  2 3 dihydroxy 3 methylpentanoate (DHAD3)
   (R)-2,3-Dihydroxy-3-methylpentanoate => H2O + R 2 Oxo 3 methylpentanoate  (cytosol)

7. Isoleucine dehydrogenase (ILEDHr), EC 1.4.1.20, 1.4.1.9
   H2O + L-Isoleucine + NAD+ <=> H+ + NADH + Ammonium + R 2 Oxo 3 methylpentanoate  (cytosol)

8. Imidazole glycerol 3 phosphate synthase (IG3PS_1), EC 2.4.2.-, 4.1.3.-, 4.3.2.
   L-Glutamine + 5-[(5-phospho-1-deoxyribulos-1-ylamino)methylideneamino]-1-(5-phosphoribosyl)imidazole-4-carboxamide => 5-Amino-1-(5-Phospho-D-ribosyl)imidazole-4-carboxamide + D-erythro-1-(Imidazol-4-yl)glycerol 3-phosphate + L-Glutamate + 2 H+  (cytosol)
   Genes: YP_806649.1

9. Imidazoleglycerol phosphate dehydratase (IGPDH_1), EC 4.2.1.19
   D-erythro-1-(Imidazol-4-yl)glycerol 3-phosphate + H+ => H2O + 3-(Imidazol-4-yl)-2-oxopropyl phosphate  (cytosol)
   Genes: YP_806652.1

10. Histidinol phosphate transaminase (HSTPTr), EC 2.6.1.9
   L-Glutamate + 3-(Imidazol-4-yl)-2-oxopropyl phosphate => 2-Oxoglutarate + H+ + L-Histidinol phosphate  (cytosol)
   Genes: YP_806646.1

11. Phosphoribosyl AMP cyclohydrolase (PRAMPC_1), EC 3.5.4.19
   H+ + H2O + 1-(5-Phosphoribosyl)-AMP => 1-(5-Phosphoribosyl)-5-[(5-phosphoribosylamino)methylideneamino]imidazole-4-carboxamide  (cytosol)
   Genes: YP_806648.1

12. Tryptophanase  L cysteine (TRPAS1), EC 4.4.1.1, 4.4.1.28, 4.4.1.8
   L-Cysteine + H2O => H+ + Hydrogen sulfide + Ammonium + Pyruvate  (cytosol)
   Genes: YP_805886.1

13. L methionine S oxide reductase  trdrd (METSR_S1), EC 1.8.4.13, 1.8.4.14
   Reduced thioredoxin + L Methionine S oxide => H2O + L-Methionine + Oxidized thioredoxin  (cytosol)
   Genes: YP_806613.1

14. L methionine S oxide reductase  H2O2 (METSR_S2)
   Hydrogen peroxide + L-Methionine => H2O + L Methionine S oxide  (cytosol)
   Genes: YP_806613.1

Genes: YP_805402.1, YP_805403.1, YP_806114.1, YP_806646.1, YP_806649.1, YP_806652.1, YP_806613.1, YP_806648.1, YP_805886.1